A KEGG organism pathway
Organism: Methylobacterium sp. CLZ (Prokaryotes > Bacteria > Alphaproteobacteria > Methylobacterium)
Genes are placed on KEGG's reference pathway by orthology. The organism may not use every step.
Only part of this genome's gene assignments is listed here.

Reactions
  Urea => CO2. Urea + H2O <=> CO2 + 2 Ammonia (R00131, EC 3.5.1.5). Catalysed by urease subunit alpha: ureC (CLZ_04965), CLZ_05995, ureC (CLZ_13820); urease subunit beta: CLZ_06000; urease subunit gamma: CLZ_06005.
  Urea-1-carboxylate => CO2. Urea-1-carboxylate + H2O <=> 2 CO2 + 2 Ammonia (R00005, EC 3.5.1.54). Catalysed by allophanate hydrolase: atzF (CLZ_21930).
  Urea => HCO3-. Urea + 2 H2O <=> HCO3- + 2 Ammonia (R13420, EC 3.5.1.5). Catalysed by urease subunit alpha: ureC, CLZ_05995; urease subunit beta: CLZ_06000; urease subunit gamma: CLZ_06005.

Name of this pathway: Atrazine degradation - Methylobacterium sp. CLZ
KEGG pathway mecl00791
Class: Metabolism > Xenobiotics biodegradation and metabolism
